One subsystem of AGORA2 Escherichia coli P0304777 14, a genome-scale metabolic model of Escherichia coli P0304777 14, version 2.01: 32 reactions and 41 genes.

- H2O + Salicin 6-phosphate → 2-(Hydroxymethyl)phenol + D-Glucose 6-phosphate in the cytosol. 6-phospho-beta-glucosidase (EC 3.2.1.86), encoded by ECP030477714_RS22130 or ECP030477714_RS09560 or ECP030477714_RS17380.
- D-Glucose 6-phosphate ⇌ beta-D-glucose 6-phosphate in the cytosol. alpha-D-Glucose 6-phosphate ketol-isomerase (EC 5.3.1.9), encoded by ECP030477714_RS23475.
- beta-D-glucose 6-phosphate ⇌ D-Fructose 6-phosphate in the cytosol. beta-D-Glucose 6-phosphate ketol-isomerase (EC 5.3.1.9), encoded by ECP030477714_RS23475.
- ATP + D-Fructose 6-phosphate → ADP + D-Fructose 1,6-bisphosphate + H+ in the cytosol. Phosphofructokinase (EC 2.7.1.11), encoded by 1116175.3.2085_23.peg or 1116175.3.4173_22.peg.
- D-Fructose 1,6-bisphosphate ⇌ Dihydroxyacetone phosphate + Glyceraldehyde 3-phosphate in the cytosol. Fructose-Bisphosphate Aldolase (EC 4.1.2.13), encoded by 1116175.3.2519_4.peg or 1116175.3.3454_5.peg.
- Dihydroxyacetone phosphate ⇌ Glyceraldehyde 3-phosphate in the cytosol. Triose-Phosphate Isomerase (EC 5.3.1.1), encoded by 1116175.3.4177_45.peg.
- Glyceraldehyde 3-phosphate + NAD+ + phosphate ⇌ 3-Phospho-D-glyceroyl phosphate + H+ + NADH in the cytosol. Glyceraldehyde-3-Phosphate Dehydrogenase (EC 1.2.1.12, 1.2.1.59), encoded by 1116175.3.1752_11.peg.
- 3-Phospho-D-glyceroyl phosphate + H2O → 3-Phospho-D-glycerate + H+ + phosphate in the cytosol. Acylphosphatase (EC 3.6.1.7), encoded by ECP030477714_RS06395.
- 3-Phospho-D-glycerate + ATP ⇌ 3-Phospho-D-glyceroyl phosphate + ADP in the cytosol. Phosphoglycerate Kinase (EC 2.7.2.3), encoded by 1116175.3.3455_30.peg.
- D-Glycerate 2-phosphate ⇌ 3-Phospho-D-glycerate in the cytosol. Phosphoglycerate Mutase (EC 5.4.2.1, 5.4.2.11, 5.4.2.12), encoded by 1116175.3.4219_34.peg or 1116175.3.5077_33.peg or 1116175.3.973_33.peg.
- D-Fructose 1,6-bisphosphate + H2O → D-Fructose 6-phosphate + phosphate in the cytosol. Fructose-Bisphosphatase (EC 3.1.3.11), encoded by 1116175.3.3464_10.peg or 1116175.3.4183_10.peg or 1116175.3.4864_8.peg.
- D-Glucose 6-phosphate ⇌ D-Fructose 6-phosphate in the cytosol. Glucose-6-Phosphate Isomerase (EC 5.3.1.9), encoded by 1116175.3.4642_27.peg.
- D-Glucose 1-phosphate ⇌ D-Glucose 6-phosphate in the cytosol. Phosphoglucomutase (EC 5.4.2.2, 5.4.2.5, 5.4.2.8), encoded by ECP030477714_RS04820.
- H2O + Salicin 6-phosphate → 2-(Hydroxymethyl)phenol + beta-D-glucose 6-phosphate in the cytosol. Salicin 6 phosphate glucohydrolase (EC 3.2.1.86), encoded by ECP030477714_RS16295 or (ECP030477714_RS22130 or ECP030477714_RS09560 or ECP030477714_RS17380).
- Arbutin 6-phosphate + H2O → D-Glucose 6-phosphate + Hydroquinone in the cytosol. Arbutin 6-phosphate glucohydrolase (EC 3.2.1.86), encoded by ECP030477714_RS22130 or ECP030477714_RS09560 or ECP030477714_RS17380.
- Arbutin 6-phosphate + H2O → beta-D-glucose 6-phosphate + Hydroquinone in the cytosol. Arbutin 6-phosphate glucohydrolase (EC 3.2.1.86), encoded by ECP030477714_RS16295 or (ECP030477714_RS17380 or ECP030477714_RS22130 or ECP030477714_RS09560).
- Acetate + ATP + CoA → Acetyl-CoA + AMP + Diphosphate in the cytosol. Acetyl Coenzyme A Synthetase (EC 6.2.1.1), encoded by ECP030477714_RS23715.
- S-Acetyldihydrolipoamide + CoA ⇌ Acetyl-CoA + dihydrolipoamide in the cytosol. pyruvate dehydrogenase (dihydrolipoamide) reversible (EC 2.3.1.12), encoded by ECP030477714_RS02110.
- dihydrolipoamide + NAD+ → H+ + lipoamide + NADH in the cytosol. pyruvate dehydrogenase (dihydrolipoamide dehydrogenase) (EC 1.8.1.4), encoded by ECP030477714_RS02115 or ECP030477714_RS02115 or ECP030477714_RS03055.
- Ethanol + NAD+ ⇌ Acetaldehyde + H+ + NADH in the cytosol. alcohol dehydrogenase (ethanol) (EC 1.1.1.1, 1.1.1.71), encoded by ECP030477714_RS07690 or ECP030477714_RS20940 or ECP030477714_RS24770 or ECP030477714_RS09265 or ECP030477714_RS03160.
- 6-Phospho-beta-D-glucosyl-(1,4)-D-glucose + H2O → D-Glucose 6-phosphate + D-glucose in the cytosol. 6-phospho-beta-glucosidase (EC 3.2.1.86), encoded by ECP030477714_RS17380 or ECP030477714_RS22130 or ECP030477714_RS09560.
- beta D-glucose ⇌ D-glucose in the cytosol. aldose 1-epimerase (glucose), reversible (EC 5.1.3.3), encoded by ECP030477714_RS04910.
- ATP + D-glucose → ADP + D-Glucose 6-phosphate + H+ in the cytosol. Hexokinase (D-Glucose:ATP) (EC 2.7.1.1, 2.7.1.2), encoded by ECP030477714_RS14235.
- D-Glycerate 2-phosphate ⇌ H2O + Phosphoenolpyruvate in the cytosol. Enolase (EC 4.2.1.11), encoded by 1116175.3.3286_3.peg.
- ADP + H+ + Phosphoenolpyruvate → ATP + Pyruvate in the cytosol. Pyruvate Kinase (EC 2.7.1.40), encoded by 1116175.3.2036_36.peg or 1116175.3.2224_36.peg.
- L-lactate + NAD+ ⇌ H+ + NADH + Pyruvate in the cytosol. L-Lactate Dehydrogenase (EC 1.1.1.27), encoded by ECP030477714_RS21295.
- ATP + H2O + Pyruvate → AMP + 2 H+ + Phosphoenolpyruvate + phosphate in the cytosol. phosphoenolpyruvate synthase (EC 2.7.9.2), encoded by ECP030477714_RS10505.
- ATP + D-Fructose 1-phosphate → ADP + D-Fructose 1,6-bisphosphate + H+ in the cytosol. fructose-1-phosphate kinase (EC 2.7.1.56), encoded by ECP030477714_RS13190 and unknown gene.
- D-Glucose 1-phosphate + H2O → D-glucose + phosphate in the cytosol. Glucose-1-phosphatase, irreversible, encoded by ECP030477714_RS06570.
- ATP + D-Glucose 1-phosphate + H+ → ADP alpha-D-glucoside(2-) + Diphosphate in the cytosol. glucose-1-phosphate adenylyltransferase (EC 2.7.7.27), encoded by unknown gene and ECP030477714_RS20005.
- ATP + beta D-glucose → ADP + beta-D-glucose 6-phosphate + H+ in the cytosol. ATPD-glucose 6-phosphotransferase (EC 2.7.1.1), encoded by ECP030477714_RS14235.
- ATP + D-Tagatose 6-phosphate → ADP + H+ + D-Tagatose 1,6-biphosphate in the cytosol. Phosphofructokinase (EC 2.7.1.11), encoded by (unknown gene and ECP030477714_RS13190) or ECP030477714_RS21100.

Subsystem: Glycolysis/gluconeogenesis